Lysine degradation in Zea mays
Subsystem of Evidenced-Zma-Model_SEED_model (cropsinsilico/tissue-specific-FBA-models), a genome-scale metabolic model of Zea mays. It holds 3 reactions and 6 genes.
The model file names no subsystems; reactions are grouped by the subsystem or pathway that their identifiers have in BiGG, VMH, KEGG or MetaCyc, so a group may be only a fragment of its pathway.

reaction | equation | compartment | EC | gene rule | PMID
rxn00511_c0: N6-L-1 3-Dicarboxypropyl-L-lysine NADP oxidoreductase L-lysine-forming | NADP + H2O + Saccharopine <=> NADPH + H+ + L-Lysine + 2-Oxoglutarate | cytosol_0 | 1.5.1.8 | GRMZM2G181362_T02.CDS or GRMZM2G181362_T03.CDS or GRMZM2G110324_T01.CDS or GRMZM2G181362_T05.CDS or GRMZM2G181362_T04.CDS or GRMZM2G181362_T01.CDS | -
rxn01662_c0: N6-(L-1,3-Dicarboxypropyl)-L-lysine:NAD+ oxidoreductase | H2O + NAD + Saccharopine <=> NADH + H+ + Allysine + L-Glutamate | cytosol_0 | 1.5.1.9 | GRMZM2G181362_T02.CDS or GRMZM2G181362_T03.CDS or GRMZM2G110324_T01.CDS or GRMZM2G181362_T05.CDS or GRMZM2G181362_T04.CDS or GRMZM2G181362_T01.CDS | -
rxn38810_n0: 3-hydroxyacyl CoA reductase | NADPH + Crotonyl-CoA + H+ => NADP + Butyryl-CoA | nucleus_0 | 1.3.1.38 | unknown gene | -

Genes: GRMZM2G181362_T02.CDS, GRMZM2G181362_T03.CDS, GRMZM2G110324_T01.CDS, GRMZM2G181362_T05.CDS, GRMZM2G181362_T04.CDS, GRMZM2G181362_T01.CDS